# Cardiolipin Biosynthesis CL(22:6(4Z,7Z,10Z,13Z,16Z,19Z)/20:3(11Z,14Z,17Z)/20:2(11Z,14Z)/18:0) (SMP0249648)

Organism: Homo sapiens
Category: Metabolite Pathway / Metabolic

## Summary
Cardiolipin (CL) is an important component of the inner mitochondrial membrane where it constitutes about 20% of the total lipid composition. It is essential for the optimal function of numerous enzymes that are involved in mitochondrial energy metabolism (Wikipedia). Cardiolipin biosynthesis occurs mainly in the mitochondria, but there also exists an alternative synthesis route for CDP-diacylglycerol that takes place in the endoplasmic reticulum. This second route may supplement this pathway. All membrane-localized enzymes are coloured dark green in the image. First, dihydroxyacetone phosphate (or glycerone phosphate) from glycolysis is used by the cytosolic enzyme glycerol-3-phosphate dehydrogenase [NAD(+)] to synthesize sn-glycerol 3-phosphate. Second, the mitochondrial outer membrane enzyme glycerol-3-phosphate acyltransferase esterifies an acyl-group to the sn-1 position of sn-glycerol 3-phosphate to form 1-acyl-sn-glycerol 3-phosphate (lysophosphatidic acid or LPA). Third, the enzyme 1-acyl-sn-glycerol-3-phosphate acyltransferase converts LPA into phosphatidic acid (PA or 1,2-diacyl-sn-glycerol 3-phosphate) by esterifying an acyl-group to the sn-2 position of the glycerol backbone. PA is then transferred to the inner mitochondrial membrane to continue cardiolipin synthesis. Fourth, magnesium-dependent phosphatidate cytidylyltransferase catalyzes the conversion of PA into CDP-diacylglycerol. Fifth, CDP-diacylglycerol--glycerol-3-phosphate 3-phosphatidyltransferase synthesizes phosphatidylglycerophosphate (PGP). Sixth, phosphatidylglycerophosphatase and protein-tyrosine phosphatase dephosphorylates PGP to form phosphatidylglycerol (PG). Last, cardiolipin synthase catalyzes the synthesis of cardiolipin by transferring a phosphatidyl group from a second CDP-diacylglycerol to PG. It requires a divalent metal cation cofactor.

## Reactions among these elements
1. Dihydroxyacetone phosphate + NADH => Glycerol 3-phosphate + NAD; catalysed by Glycerol-3-phosphate dehydrogenase [NAD(+)], cytoplasmic (GPD1)
2. Docosahexaenoyl-CoA + Glycerol 3-phosphate => Coenzyme A + LysoPA(22:6(4Z,7Z,10Z,13Z,16Z,19Z)/0:0); catalysed by Glycerol-3-phosphate acyltransferase (GPAM)

## Proteins
Glycerol-3-phosphate dehydrogenase [NAD(+)], cytoplasmic (GPD1, P21695); 1-Acyl-sn-glycerol-3-phosphate acyltransferase epsilon (AGPAT5, Q9NUQ2); Phosphatidate cytidylyltransferase 2 (CDS2, O95674); CDP-diacylglycerol--glycerol-3-phosphate 3-phosphatidyltransferase, mitochondrial (PGS1, Q32NB8); Phosphatidylglycerophosphatase and protein-tyrosine phosphatase 1 (PTPMT1, Q8WUK0); Cardiolipin synthase (CRLS1, Q9UJA2); Glycerol-3-phosphate acyltransferase

## Genes in the diagram
GPAM

## Metabolites
Coenzyme A; Cytidine monophosphate; Cytidine triphosphate; Dihydroxyacetone phosphate; Docosahexaenoyl-CoA; Eicosatrienoyl-CoA; Glycerol 3-phosphate; Hydrogen Ion; LysoPA(22:6(4Z,7Z,10Z,13Z,16Z,19Z)/0:0); NAD; NADH; PG(16:0/16:0); Phosphate; Pyrophosphate; Water

## References
PMID 16678169, PMID 21173190, PMID 22409430, PMID 18238778, PMID 24549054, PMID 7772607, PMID 14702039, PMID 17974005